NP_bin_11_pep (JianfengLiu1/Biohydrogen_GEMs_iMeta): Transport, extracellular
Organism: an organism or community that the file does not name
16 reactions and 6 genes.
The model file names no subsystems; reactions are grouped by the subsystem or pathway that their identifiers have in BiGG, VMH, KEGG or MetaCyc, so a group may be only a fragment of its pathway.

1. Acetaldehyde reversible transport (ACALDt)
   Acetaldehyde [extracellular space] <=> Acetaldehyde [cytosol]
   Genes: none (spontaneous)
   MetaNetX MNXR95212

2. Adenine transport in via proton symport (ADEt2)
   Adenine [extracellular space] + H+ [extracellular space] => Adenine [cytosol] + H+ [cytosol]
   Rhea 28719, 28720; MetaNetX MNXR95446

3. Benzoate transport (diffusion) (BZt)
   Benzoate [extracellular space] <=> Benzoate [cytosol]
   Genes: none (spontaneous)
   Rhea 32811, 32812; MetaNetX MNXR96370

4. CO2 transporter via diffusion (CO2t)
   CO2 [extracellular space] <=> CO2 [cytosol]
   Genes: none (spontaneous)
   MetaNetX MNXR96810

5. Deoxyguanosine transport in via proton symport (DGSNt2)
   Deoxyguanosine [extracellular space] + H+ [extracellular space] => Deoxyguanosine [cytosol] + H+ [cytosol]
   MetaNetX MNXR97325

6. Iron  II  transport (FE2t)
   Fe2+ [extracellular space] => Fe2+ [cytosol]
   Genes: NP_bin_11_GM000030 or NP_bin_11_GM000213
   Rhea 28486, 28487; MetaNetX MNXR99505

7. Guanine transport (GUAt)
   Guanine [extracellular space] <=> Guanine [cytosol]
   Genes: NP_bin_11_GM000594
   MetaNetX MNXR100465

8. H2O transport via diffusion (H2Ot)
   H2O [extracellular space] <=> H2O [cytosol]
   Genes: none (spontaneous)
   Rhea 29667, 29668; MetaNetX MNXR98641

9. Potassium reversible transport  via proton symport (Kt2r)
   H+ [extracellular space] + Potassium [extracellular space] => H+ [cytosol] + Potassium [cytosol]
   Genes: NP_bin_11_GM000270 or NP_bin_11_GM000301
   Rhea 28490, 28491; MetaNetX MNXR100951

10. L lysine reversible transport via proton symport (LYSt2r)
   H+ [extracellular space] + L-Lysine [extracellular space] => H+ [cytosol] + L-Lysine [cytosol]
   Rhea 28911, 28912; MetaNetX MNXR101266

11. Nmntp (NMNTP)
   H+ [extracellular space] + NMN [extracellular space] => H+ [cytosol] + NMN [cytosol]
   MetaNetX MNXR101973

12. Phosphate reversible transport via symport (PIt2r)
   H+ [extracellular space] + Phosphate [extracellular space] => H+ [cytosol] + Phosphate [cytosol]
   Genes: NP_bin_11_GM000093
   Rhea 29939, 29940; MetaNetX MNXR102872

13. Thymine reversible transport via facilated diffusion (THYMt)
   Thymine [extracellular space] <=> Thymine [cytosol]
   Genes: NP_bin_11_GM000594
   MetaNetX MNXR104853

14. Uracil transport via facilated diffusion (URAt)
   Uracil [extracellular space] <=> Uracil [cytosol]
   Genes: NP_bin_11_GM000594
   Rhea 27318, 27319; MetaNetX MNXR105147

Boundary reactions, extracellular space, both ways: Pyridoxine; L-Tyrosine.

Genes: NP_bin_11_GM000030, NP_bin_11_GM000213, NP_bin_11_GM000594, NP_bin_11_GM000270, NP_bin_11_GM000301, NP_bin_11_GM000093